AGORA2 Escherichia coli O104 H4 str 09 7901: Selenoamino acid metabolism
Organism: Escherichia coli O104 H4 str 09 7901
3 reactions and 5 genes.

reaction | equation | compartment | EC | gene rule | PMID
Se-Adenosylselenohomocysteine Hydrolase | H2O + Se-Adenosylselenohomocysteine → Adenosine + Selenohomocysteine | cytosol | 3.3.1.1 | WP_001007142.1 | -
Selenate Adenylyltransferase | ATP + H+ + selenate → Adenylylselenate + Diphosphate | cytosol | 2.7.7.4 | WP_000184775.1 | -
Selenophosphate Synthase | ATP + H2O + Selenide → AMP + phosphate + Selenophosphate | cytosol | 2.7.9.3 | EUEG_RS13185 or (WP_000371928.1 or WP_001351355.1) | -